A KEGG organism pathway
Organism: Gordonia amicalis (Prokaryotes > Bacteria > Actinomycetota > Gordonia) (part 6 of 9)
Derived from the reference map by orthology, which does not show that the pathway is active here.

[Further reactions]
OPC4-CoA <=> trans-2-Enoyl-OPC4-CoA. OPC4-CoA + FAD <=> trans-2-Enoyl-OPC4-CoA + FADH2 (R07896, EC 1.3.3.6). Catalysed by acyl-CoA oxidase: IHQ52_07445.
3-Oxo-OPC4-CoA <=> (+)-7-Isojasmonic acid CoA. (+)-7-Isojasmonic acid CoA + Acetyl-CoA <=> CoA + 3-Oxo-OPC4-CoA (R07899, EC 2.3.1.16). Catalysed by acetyl-CoA acyltransferase: IHQ52_22890, IHQ52_23025, IHQ52_00310, IHQ52_00365, IHQ52_02515, IHQ52_13960.
(2S)-Ethylmalonyl-CoA <=> (2R)-Ethylmalonyl-CoA (R09979, EC 5.1.99.1). Catalysed by methylmalonyl-CoA/ethylmalonyl-CoA epimerase: mce.
2-Oxoglutarate <=> L-Glutamate. L-Glutamate + NADP+ + H2O <=> 2-Oxoglutarate + Ammonia + NADPH + H+ (R00248, EC 1.4.1.13, 1.4.1.4). Catalysed by glutamate dehydrogenase (NADP+): gdhA (IHQ52_13920); glutamate synthase (NADPH) large chain: gltB (IHQ52_03660), gltB (IHQ52_12750); glutamate synthase (NADPH) small chain: IHQ52_03655, IHQ52_12755.
D-Erythrose 4-phosphate + Glycerone phosphate <=> Sedoheptulose 1,7-bisphosphate. Sedoheptulose 1,7-bisphosphate <=> Glycerone phosphate + D-Erythrose 4-phosphate (R01829, EC 4.1.2.13). Catalysed by fructose-bisphosphate aldolase, class II: fbaA.
5'-Methylthioadenosine <=> 5-Methylthio-D-ribose. 5'-Methylthioadenosine + H2O <=> Adenine + 5-Methylthio-D-ribose (R01401, EC 3.2.2.9). Catalysed by adenosylhomocysteine nucleosidase: IHQ52_20420.
5'-Methylthioadenosine <=> S-Methyl-5-thio-D-ribose 1-phosphate. 5'-Methylthioadenosine + Orthophosphate <=> Adenine + S-Methyl-5-thio-D-ribose 1-phosphate (R01402, EC 2.4.2.28). Catalysed by purine-nucleoside/S-methyl-5'-thioadenosine phosphorylase / adenosine deaminase: pgeF.
Cobalt-sirohydrochlorin <=> Cobalt-factor III. Cobalt-sirohydrochlorin + S-Adenosyl-L-methionine <=> Cobalt-factor III + S-Adenosyl-L-homocysteine (R05808, EC 2.1.1.151). Catalysed by precorrin-2 C20-methyltransferase / precorrin-3B C17-methyltransferase: cobJ.
Cobalt-precorrin 4 <=> Cobalt-precorrin 5A. Cobalt-precorrin 4 + S-Adenosyl-L-methionine <=> Cobalt-precorrin 5A + S-Adenosyl-L-homocysteine (R05810, EC 2.1.1.271). Catalysed by precorrin-4/cobalt-precorrin-4 C11-methyltransferase: cobM.
Cobalt-precorrin 6 <=> Cobalt-dihydro-precorrin 6. Cobalt-precorrin 6 + NADH + H+ <=> Cobalt-dihydro-precorrin 6 + NAD+ (R05812, EC 1.3.1.106). Catalysed by precorrin-6A/cobalt-precorrin-6A reductase: IHQ52_15440.
Cobalt-dihydro-precorrin 6 <=> Cobalt-precorrin 7. Cobalt-dihydro-precorrin 6 + S-Adenosyl-L-methionine <=> Cobalt-precorrin 7 + S-Adenosyl-L-homocysteine + CO2 (R07774, EC 2.1.1.196). Catalysed by precorrin-6B C5,15-methyltransferase / cobalt-precorrin-6B C5,C15-methyltransferase: IHQ52_15450.
Cobalt-precorrin 7 <=> Cobalt-precorrin 8. Cobalt-precorrin 7 + S-Adenosyl-L-methionine <=> Cobalt-precorrin 8 + S-Adenosyl-L-homocysteine (R07775, EC 2.1.1.289). Catalysed by precorrin-6B C5,15-methyltransferase / cobalt-precorrin-6B C5,C15-methyltransferase: IHQ52_15450.
Cobalt-precorrin 8 <=> Cobyrinate (R05814, EC 5.4.99.60). Catalysed by precorrin-8X/cobalt-precorrin-8 methylmutase: IHQ52_15430.
Cobyrinate <=> Cob(II)yrinate a,c diamide. Cobyrinate + 2 L-Glutamine + 2 ATP + 2 H2O <=> Cob(II)yrinate a,c diamide + 2 L-Glutamate + 2 ADP + 2 Orthophosphate (R05815, EC 6.3.5.11). Catalysed by cobyrinic acid a,c-diamide synthase: IHQ52_17210.
Geranylgeranyl diphosphate <=> Prephytoene diphosphate. 2 Geranylgeranyl diphosphate <=> Diphosphate + Prephytoene diphosphate (R02065, EC 2.5.1.32). Catalysed by 15-cis-phytoene synthase: IHQ52_05425.
Prephytoene diphosphate <=> 15-cis-Phytoene. Prephytoene diphosphate <=> Diphosphate + 15-cis-Phytoene (R04218, EC 2.5.1.32). Catalysed by 15-cis-phytoene synthase: IHQ52_05425.
Dolichyl phosphate D-mannose + [Protein]-L-serine <=> (Man)1 (Ser/Thr)1. Dolichyl phosphate D-mannose + [Protein]-L-serine <=> Dolichyl phosphate + G13027 (R07620, EC 2.4.1.109). Catalysed by dolichyl-phosphate-mannose-protein mannosyltransferase: IHQ52_10140.
5-Oxopentanoate <=> Glutarate. 5-Oxopentanoate + NAD+ + H2O <=> Glutarate + NADH + H+ (R02401, EC 1.2.1.20). Catalysed by succinate-semialdehyde dehydrogenase / glutarate-semialdehyde dehydrogenase: IHQ52_03605, IHQ52_07895, IHQ52_13950, IHQ52_23410.
Glutaryl-CoA <=> Crotonoyl-CoA. Glutaryl-CoA + Electron-transferring flavoprotein <=> Crotonoyl-CoA + Reduced electron-transferring flavoprotein + CO2 (R02488, EC 1.3.8.6). Catalysed by glutaryl-CoA dehydrogenase: IHQ52_00625.
L-2-Aminoadipate <=> 2-Oxoadipate. L-2-Aminoadipate + 2-Oxoglutarate <=> 2-Oxoadipate + L-Glutamate (R01939, EC 2.6.1.39). Catalysed by 2-aminoadipate transaminase: IHQ52_23420.
D-Glycerate <=> 2-Phospho-D-glycerate. D-Glycerate + ATP <=> 2-Phospho-D-glycerate + ADP (R08572, EC 2.7.1.165). Catalysed by glycerate 2-kinase: IHQ52_18620.
2-Phosphoglycolate <=> Glycolate. 2-Phosphoglycolate + H2O <=> Glycolate + Orthophosphate (R01334, EC 3.1.3.18). Catalysed by phosphoglycolate phosphatase: IHQ52_18760.
Glycolate + Oxygen <=> Glyoxylate + Hydrogen peroxide (R00475, EC 1.1.3.15). Catalysed by glycolate dehydrogenase FAD-linked subunit: IHQ52_00795.
Glyoxylate + L-Glutamate <=> 2-Oxoglutarate + Glycine. Glycine + 2-Oxoglutarate <=> Glyoxylate + L-Glutamate (R00372, EC 2.6.1.-). Catalysed by 2-aminoadipate transaminase: IHQ52_23420.
Glyoxylate <=> Glycine. L-Alanine + Glyoxylate <=> Pyruvate + Glycine (R00369, EC 2.6.1.-). Catalysed by 2-aminoadipate transaminase: IHQ52_23420.
Malonyl-[acp] methyl ester <=> 3-Ketoglutaryl-[acp] methyl ester. Malonyl-[acp] methyl ester + Malonyl-[acyl-carrier protein] <=> 3-Ketoglutaryl-[acp] methyl ester + CO2 + Acyl-carrier protein (R10115, EC 2.3.1.179). Catalysed by 3-oxoacyl-[acyl-carrier-protein] synthase II: IHQ52_14700.
3-Ketoglutaryl-[acp] methyl ester <=> 3-Hydroxyglutaryl-[acp] methyl ester. 3-Ketoglutaryl-[acp] methyl ester + NADPH + H+ <=> 3-Hydroxyglutaryl-[acp] methyl ester + NADP+ (R10116, EC 1.1.1.100). Catalysed by 3-oxoacyl-[acyl-carrier protein] reductase: IHQ52_01560, fabG, IHQ52_10475, IHQ52_11205, IHQ52_17800, IHQ52_22300, IHQ52_23030.
Glutaryl-[acp] methyl ester <=> 3-Ketopimeloyl-[acp] methyl ester. Glutaryl-[acp] methyl ester + Malonyl-[acyl-carrier protein] <=> 3-Ketopimeloyl-[acp] methyl ester + CO2 + Acyl-carrier protein (R10119, EC 2.3.1.179). Catalysed by 3-oxoacyl-[acyl-carrier-protein] synthase II: IHQ52_14700.
3-Ketopimeloyl-[acp] methyl ester <=> 3-Hydroxypimeloyl-[acp] methyl ester. 3-Ketopimeloyl-[acp] methyl ester + NADPH + H+ <=> 3-Hydroxypimeloyl-[acp] methyl ester + NADP+ (R10120, EC 1.1.1.100). Catalysed by 3-oxoacyl-[acyl-carrier protein] reductase: IHQ52_01560, fabG, IHQ52_10475, IHQ52_11205, IHQ52_17800, IHQ52_22300, IHQ52_23030.
2-Methoxy-6-all-trans-polyprenyl-1,4-benzoquinol <=> 5-Methoxy-2-methyl-3-(all-trans-polyprenyl)benzene-1,4-diol. S-Adenosyl-L-methionine + 2-Methoxy-6-all-trans-polyprenyl-1,4-benzoquinol <=> S-Adenosyl-L-homocysteine + 5-Methoxy-2-methyl-3-(all-trans-polyprenyl)benzene-1,4-diol (R09737, EC 2.1.1.201). Catalysed by demethylmenaquinone methyltransferase / 2-methoxy-6-polyprenyl-1,4-benzoquinol methylase: IHQ52_08205.
UDP-glucose <=> UDP-glucuronate. UDP-glucose + H2O + 2 NAD+ <=> UDP-glucuronate + 2 NADH + 2 H+ (R00286, EC 1.1.1.22). Catalysed by UDPglucose 6-dehydrogenase: IHQ52_01120.
Xylitol <=> D-Xylulose. Xylitol + NAD+ <=> D-Xylulose + NADH + H+ (R01896, EC 1.1.1.14). Catalysed by L-iditol 2-dehydrogenase: IHQ52_04915.
D-Xylulose <=> D-Xylulose 5-phosphate. ATP + D-Xylulose <=> ADP + D-Xylulose 5-phosphate (R01639, EC 2.7.1.17). Catalysed by xylulokinase: IHQ52_04905.
trans-Cinnamate <=> cis-3-(3-Carboxyethenyl)-3,5-cyclohexadiene-1,2-diol. trans-Cinnamate + Oxygen + NADH + H+ <=> cis-3-(3-Carboxyethenyl)-3,5-cyclohexadiene-1,2-diol + NAD+ (R06783, EC 1.14.12.19). Catalysed by 3-phenylpropionate/trans-cinnamate dioxygenase ferredoxin reductase component: IHQ52_07585, IHQ52_12890.
2-(1,2-Epoxy-1,2-dihydrophenyl)acetyl-CoA <=> 2-Oxepin-2(3H)-ylideneacetyl-CoA (R09837, EC 5.3.3.18). Catalysed by 2-(1,2-epoxy-1,2-dihydrophenyl)acetyl-CoA isomerase: IHQ52_00260, IHQ52_00765, IHQ52_19480.
3-Oxo-5,6-dehydrosuberyl-CoA <=> 5-Carboxy-2-pentenoyl-CoA. 3-Oxo-5,6-dehydrosuberyl-CoA + CoA <=> 5-Carboxy-2-pentenoyl-CoA + Acetyl-CoA (R09839, EC 2.3.1.223). Catalysed by 2-(1,2-epoxy-1,2-dihydrophenyl)acetyl-CoA isomerase: IHQ52_00260, IHQ52_00765, IHQ52_19480.
5-Carboxy-2-pentenoyl-CoA <=> (3S)-3-Hydroxyadipyl-CoA. 5-Carboxy-2-pentenoyl-CoA + H2O <=> (3S)-3-Hydroxyadipyl-CoA (R06942, EC 4.2.1.17). Catalysed by enoyl-CoA hydratase: IHQ52_00480, IHQ52_06755, IHQ52_19820; 3-hydroxyacyl-CoA dehydrogenase / enoyl-CoA hydratase / 3-hydroxybutyryl-CoA epimerase: IHQ52_01820.
(3S)-3-Hydroxyadipyl-CoA <=> 3-Oxoadipyl-CoA. (3S)-3-Hydroxyadipyl-CoA + NAD+ <=> 3-Oxoadipyl-CoA + NADH + H+ (R06941, EC 1.1.1.157, 1.1.1.35). Catalysed by 3-hydroxybutyryl-CoA dehydrogenase: IHQ52_00070, IHQ52_06160; 3-hydroxyacyl-CoA dehydrogenase / enoyl-CoA hydratase / 3-hydroxybutyryl-CoA epimerase: IHQ52_01820.
3-Oxoadipyl-CoA <=> Succinyl-CoA. Succinyl-CoA + Acetyl-CoA <=> CoA + 3-Oxoadipyl-CoA (R00829, EC 2.3.1.16). Catalysed by acetyl-CoA acyltransferase: IHQ52_22890, IHQ52_23025, IHQ52_00310, IHQ52_00365, IHQ52_02515, IHQ52_13960.
Pyruvate <=> L-Alanine. L-Alanine + 2-Oxoglutarate <=> Pyruvate + L-Glutamate (R00258, EC 2.6.1.2). Catalysed by alanine-synthesizing transaminase: IHQ52_01085.
5,10-Methylenetetrahydromethanopterin <=> 5-Methyl-5,6,7,8-tetrahydromethanopterin. 5,10-Methylenetetrahydromethanopterin + Reduced coenzyme F420 <=> 5-Methyl-5,6,7,8-tetrahydromethanopterin + Coenzyme F420 (R04464, EC 1.5.98.2). Catalysed by 5,10-methylenetetrahydromethanopterin reductase: IHQ52_22285.
(6Z,9Z,12Z,15Z,18Z,21Z)-Tetracosahexaenoyl-CoA => (2E,6Z,9Z,12Z,15Z,18Z,21Z)-Tetracosaheptaenoyl-CoA. (6Z,9Z,12Z,15Z,18Z,21Z)-Tetracosahexaenoyl-CoA + Oxygen <=> (2E,6Z,9Z,12Z,15Z,18Z,21Z)-Tetracosaheptaenoyl-CoA + Hydrogen peroxide (R07934, EC 1.3.3.6). Catalysed by acyl-CoA oxidase: IHQ52_07445.
(6Z,9Z,12Z,15Z,18Z)-Tetracosapentaenoyl-CoA => (2E,6Z,9Z,12Z,15Z,18Z)-Tetracosahexaenoyl-CoA. (6Z,9Z,12Z,15Z,18Z)-Tetracosapentaenoyl-CoA + Oxygen <=> (2E,6Z,9Z,12Z,15Z,18Z)-Tetracosahexaenoyl-CoA + Hydrogen peroxide (R07950, EC 1.3.3.6). Catalysed by acyl-CoA oxidase: IHQ52_07445.
N-Acetyl-L-citrulline <=> L-Citrulline. N-Acetyl-L-citrulline + H2O <=> Acetate + L-Citrulline (R09107, EC 3.5.1.16). Catalysed by acetylornithine deacetylase: IHQ52_23425.
Anthraniloyl-CoA <=> 2-Methylquinolin-4-ol. Anthraniloyl-CoA + 2 Malonyl-CoA <=> 2-Methylquinolin-4-ol + 3 CO2 + 3 CoA (R12049, EC 2.3.1.-). Catalysed by acyl carrier protein: IHQ52_05575, IHQ52_14430, acpM (IHQ52_18850).
Indoleglycerol phosphate <=> Indole. Indoleglycerol phosphate <=> Indole + D-Glyceraldehyde 3-phosphate (R02340, EC 4.2.1.20). Catalysed by tryptophan synthase alpha chain: trpA; tryptophan synthase beta chain: trpB; tryptophan synthase beta chain: IHQ52_04610.
Acetate <=> Acetyl-CoA. ATP + Acetate + CoA <=> AMP + Diphosphate + Acetyl-CoA (R00235, EC 6.2.1.1). Catalysed by acetyl-CoA synthetase: acs (IHQ52_02195), IHQ52_03810, acsA (IHQ52_14410).
5,10-Methylenetetrahydrofolate <=> 5-Methyltetrahydrofolate. 5-Methyltetrahydrofolate + NAD+ <=> 5,10-Methylenetetrahydrofolate + NADH + H+ (R07168, EC 1.5.1.54). Catalysed by methylenetetrahydrofolate reductase (NADH): metF (IHQ52_18445).
2-Oxo-3-hydroxy-4-phosphobutanoate <=> O-Phospho-4-hydroxy-L-threonine. O-Phospho-4-hydroxy-L-threonine + 2-Oxoglutarate <=> 2-Oxo-3-hydroxy-4-phosphobutanoate + L-Glutamate (R05085, EC 2.6.1.52). Catalysed by phosphoserine aminotransferase: serC.
Pyridoxine phosphate <=> Pyridoxal phosphate. Pyridoxine phosphate + Oxygen <=> Hydrogen peroxide + Pyridoxal phosphate (R00278, EC 1.4.3.5). Catalysed by pyridoxamine 5'-phosphate oxidase: IHQ52_01220, pdxH (IHQ52_09200).
L-4-Hydroxyphenylglycine + L-Arginine + L-Serine <=> Nocardicin G. 5 ATP + 3 L-4-Hydroxyphenylglycine + L-Arginine + L-Serine + H2O <=> 5 AMP + 5 Diphosphate + Nocardicin G + L-4-Hydroxyphenylglycyl-L-arginine (R10880). Catalysed by MbtH protein: IHQ52_21850, IHQ52_21860.
Thiamin monophosphate <=> Thiamine. Thiamin monophosphate + H2O <=> Thiamine + Orthophosphate (R02135, EC 3.1.3.100). Catalysed by ribosome biogenesis GTPase / thiamine phosphate phosphatase: rsgA (IHQ52_21310).
2-trans,6-trans-Farnesal <=> Farnesoic acid. 2-trans,6-trans-Farnesal + NAD+ + H2O <=> Farnesoic acid + NADH + H+ (R08146, EC 1.2.1.3). Catalysed by aldehyde dehydrogenase (NAD+): IHQ52_00385, IHQ52_00735, IHQ52_07100, IHQ52_07810, IHQ52_10780, IHQ52_14935, IHQ52_22340.
Maleic acid <=> Fumarate (R01087, EC 5.2.1.1). Catalysed by maleate isomerase: IHQ52_23495.
L-Threonine <=> 2-Oxobutanoate. L-Threonine <=> 2-Oxobutanoate + Ammonia (R00996, EC 4.3.1.19). Catalysed by threonine dehydratase: ilvA (IHQ52_10865), IHQ52_11430, ilvA (IHQ52_18235).
S-Adenosyl-L-homocysteine <=> S-Ribosyl-L-homocysteine. S-Adenosyl-L-homocysteine + H2O <=> S-Ribosyl-L-homocysteine + Adenine (R00194, EC 3.2.2.9). Catalysed by adenosylhomocysteine nucleosidase: IHQ52_20420.
Ammonia <=> L-Glutamine. ATP + L-Glutamate + Ammonia <=> ADP + Orthophosphate + L-Glutamine (R00253, EC 6.3.1.2). Catalysed by glutamine synthetase: glnT (IHQ52_04495), IHQ52_09400, glnA (IHQ52_18685), glnA (IHQ52_18710), IHQ52_19495.
(2R)-3-Sulfolactate <=> 3-Sulfopyruvate. (2R)-3-Sulfolactate + NAD+ <=> 3-Sulfopyruvate + NADH + H+ (R07136, EC 1.1.1.37). Catalysed by malate dehydrogenase: IHQ52_13600.
Homogentisate <=> 4-Maleylacetoacetate. Homogentisate + Oxygen <=> 4-Maleylacetoacetate (R02519, EC 1.13.11.5). Catalysed by homogentisate 1,2-dioxygenase: IHQ52_04630.
Propanoyl-CoA <=> Propenoyl-CoA. Propanoyl-CoA + Oxygen <=> Propenoyl-CoA + Hydrogen peroxide (R12356, EC 1.3.3.6). Catalysed by acyl-CoA oxidase: IHQ52_07445.
3-Oxopropanoate <=> Acetyl-CoA. 3-Oxopropanoate + CoA + NAD+ <=> Acetyl-CoA + CO2 + NADH + H+ (R00705, EC 1.2.1.18, 1.2.1.27). Catalysed by malonate-semialdehyde dehydrogenase (acetylating) / methylmalonate-semialdehyde dehydrogenase: IHQ52_22595.
3-Oxopropanoate <=> Acetyl-CoA. 3-Oxopropanoate + CoA + NADP+ <=> Acetyl-CoA + CO2 + NADPH + H+ (R00706, EC 1.2.1.18). Catalysed by malonate-semialdehyde dehydrogenase (acetylating) / methylmalonate-semialdehyde dehydrogenase: IHQ52_22595.
O-Phospho-L-homoserine <=> L-Threonine. O-Phospho-L-homoserine + H2O <=> L-Threonine + Orthophosphate (R01466, EC 4.2.3.1). Catalysed by threonine synthase: thrC (IHQ52_12215).
N-Acylsphingosine <=> Sphingosine. N-Acylsphingosine + H2O <=> Fatty acid + Sphingosine (R01494, EC 3.5.1.23). Catalysed by neutral ceramidase: IHQ52_12620.
2-Hydroxycyclohexane-1-carbonyl-CoA <=> 2-Oxocyclohexane-1-carbonyl-CoA. 2-Hydroxycyclohexane-1-carbonyl-CoA + NAD+ <=> 2-Oxocyclohexane-1-carbonyl-CoA + NADH + H+ (R05582, EC 1.1.1.-). Catalysed by 2-hydroxycyclohexanecarboxyl-CoA dehydrogenase: IHQ52_12810.
L-Serine <=> Pyruvate. L-Serine <=> Pyruvate + Ammonia (R00220, EC 4.3.1.19). Catalysed by threonine dehydratase: ilvA, IHQ52_11430.
3-Aminopropanal <=> beta-Alanine. 3-Aminopropanal + NAD+ + H2O <=> beta-Alanine + NADH + H+ (R00904, EC 1.2.1.3). Catalysed by aldehyde dehydrogenase (NAD+): IHQ52_00385, IHQ52_00735, IHQ52_07100, IHQ52_07810, IHQ52_10780, IHQ52_14935, IHQ52_22340.
8-Amino-7-(carboxyamino)nonanoate <=> Dethiobiotin. 8-Amino-7-(carboxyamino)nonanoate + ATP <=> Dethiobiotin + ADP + Orthophosphate (R12934, EC 6.3.3.3). Catalysed by dethiobiotin synthetase: bioD.
L-Glutamate + L-Cysteine <=> gamma-L-Glutamyl-L-cysteine. ATP + L-Glutamate + L-Cysteine <=> ADP + Orthophosphate + gamma-L-Glutamyl-L-cysteine (R00894, EC 6.3.2.2). Catalysed by glutamate---cysteine ligase / carboxylate-amine ligase: IHQ52_05735, IHQ52_16645.
L-Histidine <=> Hercynine. L-Histidine + 3 S-Adenosyl-L-methionine + H+ <=> Hercynine + 3 S-Adenosyl-L-homocysteine (R01169, EC 2.1.1.44). Catalysed by L-histidine Nalpha-methyltransferase: egtD (IHQ52_01895).
S-(Hercyn-2-yl)-L-cysteine S-oxide <=> Ergothioneine. S-(Hercyn-2-yl)-L-cysteine S-oxide + Reduced acceptor <=> Ergothioneine + Pyruvate + Ammonia + Acceptor (R11023, EC 4.4.1.36). Catalysed by hercynylcysteine S-oxide lyase: IHQ52_04320.
GDP-mannose <=> GDP-4-dehydro-6-deoxy-D-mannose. GDP-mannose <=> GDP-4-dehydro-6-deoxy-D-mannose + H2O (R00888, EC 4.2.1.47). Catalysed by GDPmannose 4,6-dehydratase: IHQ52_08075, IHQ52_08080.
1D-myo-Inositol 3-phosphate <=> myo-Inositol. 1D-myo-Inositol 3-phosphate + H2O <=> myo-Inositol + Orthophosphate (R01187, EC 3.1.3.25). Catalysed by myo-inositol-1(or 4)-monophosphatase: IHQ52_12700, IHQ52_16715.
sn-Glycerol 3-phosphate <=> 1-Acyl-sn-glycerol 3-phosphate. sn-Glycerol 3-phosphate + Acyl-CoA <=> 1-Acyl-sn-glycerol 3-phosphate + CoA (R00851, EC 2.3.1.15). Catalysed by glycerol-3-phosphate O-acyltransferase: IHQ52_04870.
1-Acyl-sn-glycerol 3-phosphate <=> Phosphatidate. Phosphatidate + CoA <=> 1-Acyl-sn-glycerol 3-phosphate + Acyl-CoA (R02241, EC 2.3.1.51). Catalysed by 1-acyl-sn-glycerol-3-phosphate acyltransferase: IHQ52_18485.
1,2-Diacyl-sn-glycerol <=> Triacylglycerol. Triacylglycerol + CoA <=> 1,2-Diacyl-sn-glycerol + Acyl-CoA (R02251, EC 2.3.1.20). Catalysed by wax synthase / diacylglycerol O-acyltransferase: IHQ52_00005, IHQ52_01075, IHQ52_04860, IHQ52_05585, IHQ52_06400, IHQ52_21340, IHQ52_22370; diacylglycerol O-acyltransferase / trehalose O-mycolyltransferase / mycolyltransferase Ag85: IHQ52_00065, IHQ52_03000, IHQ52_03270, IHQ52_05220, IHQ52_06265, IHQ52_10765, IHQ52_10775.
2,5-Dioxopentanoate <=> 2-Oxoglutarate. 2,5-Dioxopentanoate + NADP+ + H2O <=> 2-Oxoglutarate + NADPH + H+ (R00264, EC 1.2.1.3). Catalysed by aldehyde dehydrogenase (NAD+): IHQ52_00385, IHQ52_00735, IHQ52_07100, IHQ52_07810, IHQ52_10780, IHQ52_14935, IHQ52_22340.
Ectoine <=> N(alpha)-Acetyl-L-2,4-diaminobutyrate. Ectoine + H2O <=> N(alpha)-Acetyl-L-2,4-diaminobutyrate (R09800, EC 3.5.4.44). Catalysed by ectoine hydrolase: IHQ52_23415.
delta-Carotene <=> alpha-Carotene (R06962, EC 5.5.1.19). Catalysed by lycopene beta-cyclase: IHQ52_15845.
1-Acylglycerol <=> Glycerol. 1-Acylglycerol + H2O <=> Glycerol + Fatty acid (R01351, EC 3.1.1.23). Catalysed by acylglycerol lipase: IHQ52_10755.
L-Arogenate <=> L-Phenylalanine. L-Arogenate <=> L-Phenylalanine + H2O + CO2 (R00691, EC 4.2.1.51). Catalysed by prephenate dehydratase: pheA.
L-Glutamate 5-semialdehyde <=> L-Glutamate. L-Glutamate 5-semialdehyde + NADP+ + H2O <=> L-Glutamate + NADPH + H+ (R13148, EC 1.2.1.88). Catalysed by 1-pyrroline-5-carboxylate dehydrogenase: pruA (IHQ52_09390).
O-Acetyl-L-serine + Hydrogen sulfide <=> L-Cysteine. O-Acetyl-L-serine + Hydrogen sulfide <=> L-Cysteine + Acetate (R00897, EC 2.5.1.47). Catalysed by cysteine synthase: IHQ52_07960.
Nitrite <=> Ammonia. Ammonia + 3 NADP+ + 2 H2O <=> Nitrite + 3 NADPH + 3 H+ (R00789, EC 1.7.1.4). Catalysed by nitrite reductase [NAD(P)H] small subunit: IHQ52_09865; nitrite reductase [NAD(P)H] large subunit: nirB.
Hexadecanoic acid <=> Palmitoyl-CoA. ATP + Hexadecanoic acid + CoA <=> AMP + Palmitoyl-CoA + Diphosphate (R01280, EC 6.2.1.3). Catalysed by long-chain-fatty-acid---CoA ligase: IHQ52_00300, IHQ52_09630, IHQ52_09645, IHQ52_10315, IHQ52_12550, IHQ52_18515.
Ubiquinone + NADH + H+ => Ubiquinol + NAD+. Ubiquinone + NADH + H+ + 4 H+ <=> Ubiquinol + NAD+ + 4 H+ (R11945, EC 7.1.1.2). Catalysed by NADH-quinone oxidoreductase subunit D: nuoD (IHQ52_02755); NADH-quinone oxidoreductase subunit F: nuoF (IHQ52_02760); NADH-quinone oxidoreductase subunit G: IHQ52_02765; NADH-quinone oxidoreductase subunit H: nuoH (IHQ52_02770); NADH-quinone oxidoreductase subunit I: nuoI (IHQ52_02775); NADH-quinone oxidoreductase subunit J: IHQ52_02780; NADH-quinone oxidoreductase subunit K: nuoK (IHQ52_02785); NADH-quinone oxidoreductase subunit L: nuoL (IHQ52_02790); NADH-quinone oxidoreductase subunit M: IHQ52_02795; NADH-quinone oxidoreductase subunit N: nuoN (IHQ52_02800).
D-Ribose 5-phosphate <=> 5-Phospho-alpha-D-ribose 1-diphosphate. ATP + D-Ribose 5-phosphate <=> AMP + 5-Phospho-alpha-D-ribose 1-diphosphate (R01049, EC 2.7.6.1). Catalysed by ribose-phosphate pyrophosphokinase: IHQ52_10465.
D-Ribose 5-phosphate + D-Glyceraldehyde 3-phosphate + L-Glutamine <=> Pyridoxal phosphate. D-Ribose 5-phosphate + D-Glyceraldehyde 3-phosphate + L-Glutamine <=> Pyridoxal phosphate + L-Glutamate + 3 H2O + Orthophosphate (R10089, EC 4.3.3.6). Catalysed by pyridoxal 5'-phosphate synthase pdxS subunit: pdxS (IHQ52_16375); pyridoxal 5'-phosphate synthase pdxT subunit: pdxT (IHQ52_16350).
2-Oxoadipate <=> Glutaryl-CoA. 2-Oxoadipate + CoA + NAD+ <=> Glutaryl-CoA + CO2 + NADH + H+ (R01933, EC 1.2.1.-). Catalysed by dihydrolipoyl dehydrogenase: lpdA.
Cadaverine <=> N-Hydroxycadaverine. Cadaverine + FADH2 + Oxygen <=> N-Hydroxycadaverine + FAD + H2O (R13598, EC 1.14.13.-). Catalysed by putrescine/cadaverine/1,3-diaminopropane N-hydroxylase: IHQ52_05635.
Malonyl-[acyl-carrier protein] + Hexadecanoyl-[acp] <=> 3-Oxostearoyl-[acp]. Hexadecanoyl-[acp] + Malonyl-[acyl-carrier protein] <=> 3-Oxostearoyl-[acp] + Acyl-carrier protein + CO2 (R07762, EC 2.3.1.179, 2.3.1.-). Catalysed by 3-oxoacyl-[acyl-carrier-protein] synthase II: IHQ52_14700; fatty acid synthase, bacteria type: IHQ52_12580.
3-Oxostearoyl-[acp] <=> (3R)-3-Hydroxyoctadecanoyl-[acyl-carrier protein]. 3-Oxostearoyl-[acp] + NADPH + H+ <=> (3R)-3-Hydroxyoctadecanoyl-[acyl-carrier protein] + NADP+ (R07763, EC 1.1.1.100, 2.3.1.-). Catalysed by 3-oxoacyl-[acyl-carrier protein] reductase: IHQ52_01560, fabG, IHQ52_10475, IHQ52_11205, IHQ52_17800, IHQ52_22300, IHQ52_23030; fatty acid synthase, bacteria type: IHQ52_12580.
(3R)-3-Hydroxyoctadecanoyl-[acyl-carrier protein] <=> (2E)-Octadecenoyl-[acp]. (3R)-3-Hydroxyoctadecanoyl-[acyl-carrier protein] <=> (2E)-Octadecenoyl-[acp] + H2O (R07764, EC 2.3.1.-). Catalysed by fatty acid synthase, bacteria type: IHQ52_12580.
(2E)-Octadecenoyl-[acp] <=> Octadecanoyl-[acyl-carrier protein]. (2E)-Octadecenoyl-[acp] + NADH + H+ <=> Octadecanoyl-[acyl-carrier protein] + NAD+ (R07765, EC 2.3.1.-). Catalysed by fatty acid synthase, bacteria type: IHQ52_12580.
Retinol <=> Retinal. Retinol + NAD+ <=> Retinal + NADH + H+ (R02124, EC 1.1.1.1). Catalysed by S-(hydroxymethyl)glutathione dehydrogenase / alcohol dehydrogenase: IHQ52_18875; alcohol dehydrogenase, propanol-preferring: IHQ52_14565, IHQ52_21040.
CoA <=> Acyl-carrier protein. CoA + Apo-[acyl-carrier protein] <=> Adenosine 3',5'-bisphosphate + Acyl-carrier protein (R01625, EC 2.7.8.7). Catalysed by holo-[acyl-carrier protein] synthase: IHQ52_12585; enterobactin synthetase component D / holo-[acyl-carrier protein] synthase: IHQ52_17110.
Pantetheine 4'-phosphate <=> Dephospho-CoA. Dephospho-CoA + H2O <=> Pantetheine 4'-phosphate + AMP (R03036, EC 3.6.1.9). Catalysed by nucleoside triphosphate diphosphatase: IHQ52_10575.
Hexadecanoyl-[acp] <=> Hexadecenoyl-[acyl-carrier protein]. Hexadecanoyl-[acp] + 2 Reduced ferredoxin + Oxygen + 2 H+ <=> Hexadecenoyl-[acyl-carrier protein] + 2 Oxidized ferredoxin + 2 H2O (R08161, EC 1.14.19.2). Catalysed by acyl-[acyl-carrier protein] desaturase: IHQ52_11030, IHQ52_17195, IHQ52_22655.
Hexadecanoyl-[acp] <=> Palmitoyl-CoA. Hexadecanoyl-[acp] + CoA <=> Palmitoyl-CoA + Acyl-carrier protein (R10700, EC 2.3.1.-). Catalysed by fatty acid synthase, bacteria type: IHQ52_12580.
Acetoacetyl-CoA <=> Acetoacetate. Succinyl-CoA + Acetoacetate <=> Succinate + Acetoacetyl-CoA (R00410, EC 2.8.3.5). Catalysed by 3-oxoacid CoA-transferase subunit A: IHQ52_00460; 3-oxoacid CoA-transferase subunit B: IHQ52_00455.
Acetoacetyl-CoA <=> Acetoacetate. ATP + Acetoacetate + CoA <=> AMP + Diphosphate + Acetoacetyl-CoA (R01357, EC 6.2.1.16). Catalysed by acetoacetyl-CoA synthetase: IHQ52_09725.
Acetoacetyl-CoA <=> (S)-3-Hydroxybutanoyl-CoA. (S)-3-Hydroxybutanoyl-CoA + NADP+ <=> Acetoacetyl-CoA + NADPH + H+ (R01976, EC 1.1.1.157). Catalysed by 3-hydroxybutyryl-CoA dehydrogenase: IHQ52_00070, IHQ52_06160.
(S)-3-Hydroxybutanoyl-CoA <=> (R)-3-Hydroxybutanoyl-CoA (R03276, EC 5.1.2.3). Catalysed by 3-hydroxyacyl-CoA dehydrogenase / enoyl-CoA hydratase / 3-hydroxybutyryl-CoA epimerase: IHQ52_01820.
(R)-3-Hydroxybutanoyl-CoA <=> Poly-beta-hydroxybutyrate. n (R)-3-Hydroxybutanoyl-CoA <=> Poly-beta-hydroxybutyrate + n CoA (R04254, EC 2.3.1.304). Catalysed by poly[(R)-3-hydroxyalkanoate] polymerase subunit PhaC: IHQ52_05090.
3-Oxopropanoate <=> beta-Alanine. beta-Alanine + 2-Oxoglutarate <=> 3-Oxopropanoate + L-Glutamate (R00908, EC 2.6.1.19). Catalysed by 4-aminobutyrate aminotransferase: IHQ52_23400.
Propanoyl-CoA <=> Propanoyl phosphate. Propanoyl-CoA + Orthophosphate <=> Propanoyl phosphate + CoA (R00921, EC 2.3.1.8). Catalysed by phosphate acetyltransferase: pta.
Propanoyl-CoA <=> 2-Methylacetoacetyl-CoA. Propanoyl-CoA + Acetyl-CoA <=> CoA + 2-Methylacetoacetyl-CoA (R00927, EC 2.3.1.16). Catalysed by acetyl-CoA acyltransferase: IHQ52_22890, IHQ52_23025, IHQ52_00310, IHQ52_00365, IHQ52_02515, IHQ52_13960.
2,5-Dichloro-4-oxohex-2-enedioate <=> 2,5-Dichloro-carboxymethylenebut-2-en-4-olide. 2,5-Dichloro-carboxymethylenebut-2-en-4-olide + H2O <=> 2,5-Dichloro-4-oxohex-2-enedioate (R06835, EC 3.1.1.45). Catalysed by carboxymethylenebutenolidase: IHQ52_05370.
L-Glutamate <=> L-Glutamine. L-Glutamine + H2O <=> L-Glutamate + Ammonia (R00256, EC 3.5.1.2, 6.3.5.5). Catalysed by glutaminase: glsA (IHQ52_08480), glsA (IHQ52_12385); carbamoyl-phosphate synthase large subunit: carB; carbamoyl-phosphate synthase small subunit: carA; phosphoribosylformylglycinamidine synthase subunit PurQ / glutaminase: purQ.
L-Glutamate <=> D-Glutamate (R00260, EC 5.1.1.3). Catalysed by glutamate racemase: murI (IHQ52_12490).
2-Oxoglutarate <=> L-Glutamate. 2 L-Glutamate + NADP+ <=> L-Glutamine + 2-Oxoglutarate + NADPH + H+ (R00114, EC 1.4.1.13). Catalysed by glutamate synthase (NADPH) large chain: gltB; glutamate synthase (NADPH) small chain: IHQ52_03655, IHQ52_12755.
L-Glutamate <=> (S)-1-Pyrroline-5-carboxylate. (S)-1-Pyrroline-5-carboxylate + NAD+ + 2 H2O <=> L-Glutamate + NADH + H+ (R00707, EC 1.2.1.88). Catalysed by 1-pyrroline-5-carboxylate dehydrogenase: pruA.
2-Oxoglutarate <=> L-Glutamate. L-Glutamate + NAD+ + H2O <=> 2-Oxoglutarate + Ammonia + NADH + H+ (R00243, EC 1.4.1.2). Catalysed by glutamate dehydrogenase: IHQ52_17945.
L-erythro-4-Hydroxyglutamate <=> L-1-Pyrroline-3-hydroxy-5-carboxylate. L-1-Pyrroline-3-hydroxy-5-carboxylate + NAD+ + 2 H2O <=> L-erythro-4-Hydroxyglutamate + NADH + H+ (R04444, EC 1.2.1.88). Catalysed by 1-pyrroline-5-carboxylate dehydrogenase: pruA.
L-erythro-4-Hydroxyglutamate <=> L-1-Pyrroline-3-hydroxy-5-carboxylate. L-1-Pyrroline-3-hydroxy-5-carboxylate + NADP+ + 2 H2O <=> L-erythro-4-Hydroxyglutamate + NADPH + H+ (R04445, EC 1.2.1.88). Catalysed by 1-pyrroline-5-carboxylate dehydrogenase: pruA.
L-erythro-4-Hydroxyglutamate <=> L-4-Hydroxyglutamate semialdehyde. L-erythro-4-Hydroxyglutamate + NADH + H+ <=> L-4-Hydroxyglutamate semialdehyde + NAD+ + H2O (R05051, EC 1.2.1.88). Catalysed by 1-pyrroline-5-carboxylate dehydrogenase: pruA.
Glyoxylate <=> Glycolate. Glycolate + Acceptor <=> Glyoxylate + Reduced acceptor (R00476, EC 1.1.99.14). Catalysed by glycolate dehydrogenase FAD-linked subunit: IHQ52_00795.
Pyridoxine <=> Pyridoxine phosphate. ATP + Pyridoxine <=> ADP + Pyridoxine phosphate (R01909, EC 2.7.1.35). Catalysed by pyridoxine kinase: thiD (IHQ52_14615).
(S)-Lactate <=> Acetate. (S)-Lactate + Oxygen <=> Acetate + CO2 + H2O (R00319, EC 1.13.12.4). Catalysed by lactate 2-monooxygenase: IHQ52_05465.
Acetate <=> Acetyl adenylate. ATP + Acetate <=> Diphosphate + Acetyl adenylate (R00316, EC 6.2.1.1). Catalysed by acetyl-CoA synthetase: acs, IHQ52_03810, acsA.
Acetyl adenylate <=> Acetyl-CoA. Acetyl adenylate + CoA <=> AMP + Acetyl-CoA (R00236, EC 6.2.1.1). Catalysed by acetyl-CoA synthetase: acs, IHQ52_03810, acsA.

The pathway described above: Metabolic pathways - Gordonia amicalis
KEGG pathway gami01100
